Peptidoglycan biosynthesis in Loigolactobacillus backii
Subsystem of Lactobacillus backii strain TMW 1.1988 (Tjmoutinho/Lactobacillus), a genome-scale metabolic model of Loigolactobacillus backii. It holds 7 reactions and 5 genes.
The model file names no subsystems; reactions are grouped by the subsystem or pathway that their identifiers have in BiGG, VMH, KEGG or MetaCyc, so a group may be only a fragment of its pathway.

- ATP + L-Lysine + UDP-N-acetylmuramoyl-L-alanyl-D-glutamate ⇌ ADP + Phosphate + H+ + UDP-N-acetylmuramoyl-L-alanyl-D-glutamyl-L-lysine in the cytosol. UDP-N-acetylmuramoyl-L-alanyl-D-glutamate:L-lysine gamma-ligase (ADP-forming) (EC 6.3.2.7), encoded by 375175_._19_._peg_._631.
- H2O + Bactoprenyl diphosphate → Phosphate + 2 H+ + Undecaprenylphosphate in the cytosol. Undecaprenyl-diphosphate phosphohydrolase (EC 3.6.1.27), encoded by 375175_._19_._peg_._2126.
- Undecaprenylphosphate + UDPMurAc(oyl-L-Ala-D-gamma-Glu-L-Lys-D-Ala-D-Ala) ⇌ UMP + MurAc(oyl-L-Ala-D-gamma-Glu-L-Lys-D-Ala-D-Ala)-diphospho- undecaprenol in the cytosol. UDPMurAc(oyl-L-Ala-D-gamma-Glu-L-Lys-D-Ala-D-Ala):undecaprenyl-phosphate phospho-N-acetylmuramoyl-pentapeptide-transferase (EC 2.7.8.13), encoded by 375175_._19_._peg_._1105.
- Undecaprenylphosphate + UDP-N-acetylmuramoyl-L-alanyl-D-glutamyl-6-carboxy-L-lysyl-D-alanyl- D-alanine ⇌ UMP + Undecaprenyl-diphospho-N-acetylmuramoyl-L-alanyl-D-glutamyl-meso-2-6-diaminopimeloyl-D-alanyl-D-alanine in the cytosol. UDP-N-acetylmuramoyl-L-alanyl-gamma-D-glutamyl-meso-2,6-diaminopimeloyl-D-alanyl-D-alanine:undecaprenyl-phosphate phospho-N-acetylmuramoyl-pentapeptide-transferase (EC 2.7.8.13), encoded by 375175_._19_._peg_._1105.
- UDP-N-acetylglucosamine + Undecaprenyl-diphospho-N-acetylmuramoyl-L-alanyl-D-glutamyl-meso-2-6-diaminopimeloyl-D-alanyl-D-alanine ⇌ UDP + Undecaprenyl-diphospho-N-acetylmuramoyl--N-acetylglucosamine-L-ala-D-glu-meso-2-6-diaminopimeloyl-D-ala-D-ala in the cytosol. UDP-N-acetyl-D-glucosamine:undecaprenyl-diphospho-N-acetylmuramoyl-L-alanyl-gamma-D-glutamyl-meso-2,6-diaminopimeloyl-D-alanyl-D-alanine 4-beta-N-acetylglucosaminlytransferase (EC 2.4.1.227), encoded by 375175_._19_._peg_._1103.
- UDP-N-acetylglucosamine + MurAc(oyl-L-Ala-D-gamma-Glu-L-Lys-D-Ala-D-Ala)-diphospho- undecaprenol ⇌ UDP + Undecaprenyl-diphospho-N-acetylmuramoyl-(N-acetylglucosamine)-L-alanyl-gamma-D-glutamyl-L-lysyl-D-alanyl-D-alanine in the cytosol. UDP-N-acetyl-D-glucosamine:N-acetyl-alpha-D-muramyl(oyl-L-Ala-gamma-D-Glu-L-Lys-D-Ala-D-Ala)-diphosphoundecaprenol 4-beta-N-acetylglucosaminlytransferase (EC 2.4.1.227), encoded by 375175_._19_._peg_._1103.
- ATP + NH3 + Undecaprenyl-diphospho-N-acetylmuramoyl-(N-acetylglucosamine)-L-alanyl-gamma-D-glutamyl-L-lysyl-D-alanyl-D-alanine → ADP + Phosphate + H+ + Undecaprenyl-diphospho-N-acetylmuramoyl-(N-acetylglucosamine)-L-alanyl-D-isoglutaminyl-L-lysyl-D-alanyl-D-alanine in the cytosol. Undecaprenyl-diphospho-N-acetylmuramoyl-(N-acetylglucosamine)-L-alanyl-gamma-D-glutamyl-L-lysyl-D-alanyl-D-alanine:ammonia ligase (ADP-forming) (EC 6.3.5.-), encoded by 375175_._19_._peg_._640.